One subsystem of Path2Models BMID000000141113, a genome-scale metabolic model of Tetragenococcus halophilus (strain DSM 20338 / JCM 20259 / NCIMB 9735 / NBRC 12172): 10 reactions and 11 genes.
The model assigns no subsystems; reactions are grouped by the KEGG pathway of their KEGG reaction, so a group may be only a fragment of its pathway. Arrows are two-way because the pipeline did not curate directions.

1. Hydrogen selenide:NADP+ oxidoreductase, EC 1.8.1.2, 1.8.1.9
   2 H(+) + 3 H2O + 3 NADP(+) + hydrogen selenide <=> 5 H(+) + selenous acid + 3 NADPH  (intracellular)
   Genes: TEH_02640 or TEH_20580

2. selenite:reduced acceptor oxidoreductase, EC 1.97.1.9
   selenic acid + AH2 <=> selenous acid + H2O + an oxidized electron acceptor  (intracellular)
   Genes: TEH_06280

3. L-selenocysteine selenide-lyase (L-alanine-forming), EC 4.4.1.16
   H(+) + L-alanine zwitterion + an oxidized electron acceptor + hydrogen selenide <=> AH2 + L-selenocysteine zwitterion  (intracellular)
   Genes: TEH_05650

4. ATP:selenide, water phosphotransferase, EC 2.7.9.3
   H2O + ATP + hydrogen selenide <=> H(+) + selenophosphate + AMP + phosphate  (intracellular)
   Genes: TEH_06210 or MetaCyc_GJV6_623_MONOMER

5. selenophosphate:L-seryl-tRNASec selenium transferase, EC 2.9.1.1
   H(+) + phosphate + L-selenocysteinyl-tRNA(Sec) <=> selenophosphate + L-seryl-tRNA(Sec)  (intracellular)

6. Selenomethionine:tRNAMet ligase (AMP-forming), EC 6.1.1.10
   diphosphate(3-) + AMP + Sem-tRNA(Met) <=> L-selenomethionine + ATP + tRNA(Met)  (intracellular)
   Genes: TEH_21120

7. 5-methyltetrahydropteroyltri-L-glutamate:L-selenohomocysteine Se-methyltransferase, EC 2.1.1.13, 2.1.1.14
   5 H(+) + L-selenomethionine + tetrahydropteroyltri-L-glutamate(4-) <=> 5 H(+) + selenohomocysteine + 5-methyltetrahydropteroyltri-L-glutamate(4-)  (intracellular)
   Genes: TEH_00850

8. Selenocystathionine L-homocysteine-lyase (deaminating), EC 4.4.1.8
   2 H(+) + NH4(+) + pyruvate + selenohomocysteine <=> 2 H(+) + L-selenocystathionine + H2O  (intracellular)
   Genes: TEH_05980 or TEH_20550 or MetaCyc_GJV6_2091_MONOMER

9. Se-methyl-L-selenocysteine methaneselenol-lyase (deaminating; pyruvate-forming), EC 4.4.1.16
   H2O + Se-methyl-L-selenocysteine zwitterion <=> NH4(+) + pyruvate + methylselenol  (intracellular)
   Genes: TEH_05650

10. methaneselenol:NADP+ oxidoreductase, EC 1.8.1.9
   2 H2O + 2 NADP(+) + methylselenol <=> 2 H(+) + Methylselenic acid + 2 NADPH  (intracellular)
   Genes: TEH_02640 or TEH_20580

Subsystem: Selenocompound metabolism